One subsystem of TMFA_model (ankueken/SCC), a genome-scale metabolic model of Escherichia coli str. K-12 substr. MG1655: 254 reactions and 7 genes (part 1 of 2).

- (R)-Propane-1,2-diol [extracellular space] <-> (R)-Propane-1,2-diol [periplasm]. (R)-Propane-1,2-diol transport via diffusion (extracellular to periplasm), encoded by phoE or ompF or ompN or ompC.
- (S)-Propane-1,2-diol [extracellular space] <-> (S)-Propane-1,2-diol [periplasm]. (S)-Propane-1,2-diol transport via diffusion (extracellular to periplasm), encoded by phoE or ompF or ompN or ompC.
- 2',3'-Cyclic AMP [extracellular space] <-> 2',3'-Cyclic AMP [periplasm]. 23cAMP transport via diffusion (extracellular to periplasm), encoded by phoE or ompF or ompN or ompC.
- 2',3'-Cyclic CMP [extracellular space] <-> 2',3'-Cyclic CMP [periplasm]. 23cCMP transport via diffusion (extracellular to periplasm), encoded by phoE or ompF or ompN or ompC.
- 2',3'-Cyclic GMP [extracellular space] <-> 2',3'-Cyclic GMP [periplasm]. 23cGMP transport via diffusion (extracellular to periplasm), encoded by phoE or ompF or ompN or ompC.
- 2',3'-Cyclic UMP [extracellular space] <-> 2',3'-Cyclic UMP [periplasm]. 23cUMP transport via diffusion (extracellular to periplasm), encoded by phoE or ompF or ompN or ompC.
- 2,3-diaminopropionate [extracellular space] <-> 2,3-diaminopropionate [periplasm]. 2,3-diaminopropionate transport via diffusion, encoded by phoE or ompF or ompN or ompC.
- meso-2,6-Diaminoheptanedioate [extracellular space] <-> meso-2,6-Diaminoheptanedioate [periplasm]. meso-2,6-Diaminoheptanedioate transport via diffusion (extracellular to periplasm), encoded by phoE or ompF or ompN or ompC.
- 3,4-Dihydroxyphenylacetaldehyde [extracellular space] <-> 3,4-Dihydroxyphenylacetaldehyde [periplasm]. dihydroxyphenylacetaldehyde transport via diffusion (extracellular to periplasm), encoded by phoE or ompF or ompN or ompC.
- 3'-AMP [extracellular space] <-> 3'-AMP [periplasm]. 3AMP transport via diffusion (extracellular to periplasm), encoded by phoE or ompF or ompN or ompC.
- 3'-cmp [extracellular space] <-> 3'-cmp [periplasm]. 3CMP transport via diffusion (extracellular to periplasm), encoded by phoE or ompF or ompN or ompC.
- 3'-GMP [extracellular space] <-> 3'-GMP [periplasm]. 3GMP transport via diffusion (extracellular to periplasm), encoded by ompF or ompN or ompC or phoE.
- 3-Hydroxypropanoate [extracellular space] <-> 3-Hydroxypropanoate [periplasm]. 3-hydroxypropionate transport via diffusion (extracellular to periplasm), encoded by ompN or ompF or ompC or phoE.
- L-alanine-D-glutamate-meso-2,6-diaminoheptanedioate [extracellular space] <-> L-alanine-D-glutamate-meso-2,6-diaminoheptanedioate [periplasm]. LalaDgluMdap (tripeptide) transport via diffusion (extracellular to periplasm), encoded by phoE or ompF or ompN or ompC.
- 3'-UMP [extracellular space] <-> 3'-UMP [periplasm]. 3UMP transport via diffusion (extracellular to periplasm), encoded by phoE or ompF or ompN or ompC.
- 4-Hydroxyphenylacetaldehyde [extracellular space] <-> 4-Hydroxyphenylacetaldehyde [periplasm]. 4-hydroxyphenylacetaldehyde transport via diffusion (extracellular to periplasm), encoded by phoE or ompF or ompN or ompC.
- L-alanine-D-glutamate-meso-2,6-diaminoheptanedioate-D-alanine [extracellular space] <-> L-alanine-D-glutamate-meso-2,6-diaminoheptanedioate-D-alanine [periplasm]. LalaDgluMdapDala (pentapeptide) transport via diffusion (extracellular to periplasm), encoded by phoE or ompF or ompN or ompC.
- 5-Dehydro-D-gluconate [extracellular space] <-> 5-Dehydro-D-gluconate [periplasm]. 5-Dehydro-D-gluconate transport via diffusion (extracellular to periplasm), encoded by phoE or ompF or ompC or ompN.
- 5-Methylthio-D-ribose [extracellular space] <-> 5-Methylthio-D-ribose [periplasm]. 5-Methylthio-D-ribose transport via proton diffusion (extracellular to periplasm), encoded by ompN or ompF or ompC or phoE.
- 4-Aminobutanoate [extracellular space] <-> 4-Aminobutanoate [periplasm]. 4-aminobutyrate transport via diffusion (extracellular to periplasm), encoded by phoE or ompF or ompN or ompC.
- Acetoacetate [extracellular space] <-> Acetoacetate [periplasm]. acetoacetate transport via diffusion (extracellular to periplasm), encoded by phoE or ompF or ompN or ompC.
- Acetaldehyde [extracellular space] <-> Acetaldehyde [periplasm]. acetaldehyde transport via diffusion (extracellular to periplasm), encoded by phoE or ompF or ompN or ompC.
- N-Acetyl-D-galactosamine 1-phosphate [extracellular space] <-> N-Acetyl-D-galactosamine 1-phosphate [periplasm]. N-acetyl-D-galactosamine 1-phosphate transport via diffusion (extracellular to periplasm), encoded by phoE or ompF or ompN or ompC.
- N-Acetyl-D-galactosamine [extracellular space] <-> N-Acetyl-D-galactosamine [periplasm]. N-acetyl-D-galactosamine transport via diffusion (extracellular to periplasm), encoded by phoE or ompF or ompN or ompC.
- N-Acetyl-D-glucosamine 1-phosphate [extracellular space] <-> N-Acetyl-D-glucosamine 1-phosphate [periplasm]. N-acetyl-D-glucosamine 1-phosphate transport via diffusion (extracellular to periplasm), encoded by phoE or ompF or ompN or ompC.
- N-Acetyl-D-glucosamine [extracellular space] <-> N-Acetyl-D-glucosamine [periplasm]. N-Acetyl-D-glucosamine transport via diffusion (extracellular to periplasm), encoded by phoE or ompF or ompN or ompC.
- N-Acetyl-D-mannosamine [extracellular space] <-> N-Acetyl-D-mannosamine [periplasm]. N-acetyl-D-mannosamine transport via diffusion (extracellular to periplasm), encoded by phoE or ompF or ompN or ompC.
- N-Acetylmuramate [extracellular space] -> N-Acetylmuramate [periplasm]. N-acetylmuramate transport via diffusion (extracellular to periplasm), encoded by phoE or ompF or ompN or ompC.
- O-Acetyl-L-serine [extracellular space] <-> O-Acetyl-L-serine [periplasm]. O-Acetyl-L-serine transport via diffusion (extracellular to periplasm), encoded by ompN or ompC or phoE or ompF.
- Acetate [extracellular space] <-> Acetate [periplasm]. Acetate transport via diffusion (extracellular to periplasm), encoded by phoE or ompF or ompN or ompC.
- Adenine [extracellular space] <-> Adenine [periplasm]. adenine transport via diffusion (extracellular to periplasm), encoded by phoE or ompF or ompN or ompC.
- Agmatine [extracellular space] <-> Agmatine [periplasm]. agmatine transport via diffusion (extracellular to periplasm), encoded by phoE or ompF or ompN or ompC.
- 2-Oxoglutarate [extracellular space] <-> 2-Oxoglutarate [periplasm]. alpha-ketoglutarate transport via diffusion (extracellular to periplasm), encoded by phoE or ompF or ompN or ompC.
- D-Alanyl-D-alanine [extracellular space] <-> D-Alanyl-D-alanine [periplasm]. D-alanyl-D-alanine (DalaDala) transport via diffusion (extracellular to periplasm), encoded by phoE or ompF or ompN or ompC.
- L-Alanine [extracellular space] <-> L-Alanine [periplasm]. L-alanine transport via diffusion (extracellular to periplasm), encoded by phoE or ompF or ompN or ompC.
- Allantoin [extracellular space] <-> Allantoin [periplasm]. allantoin transport via diffusion (extracellular to periplasm), encoded by phoE or ompF or ompN or ompC.
- D-Allose [extracellular space] <-> D-Allose [periplasm]. Allose transport via diffusion (extracellular to periplasm), encoded by phoE or ompF or ompN or ompC.
- AMP [extracellular space] <-> AMP [periplasm]. AMP transport via diffusion (extracellular to periplasm), encoded by ompC or ompF or ompN or phoE.
- N-Acetyl-D-glucosamine(anhydrous)N-Acetylmuramic acid [extracellular space] <-> N-Acetyl-D-glucosamine(anhydrous)N-Acetylmuramic acid [periplasm]. GlcNAc-anhMurNAc transport via diffusion (extracellular to periplasm), encoded by phoE or ompF or ompN or ompC.
- L-Arabinose [extracellular space] <-> L-Arabinose [periplasm]. L-arabinose transport via diffusion (extracellular to periplasm), encoded by phoE or ompF or ompN or ompC.
- L-Arginine [extracellular space] <-> L-Arginine [periplasm]. L-arginine transport via diffusion (extracellular to periplasm), encoded by phoE or ompF or ompN or ompC.
- L-Ascorbate [extracellular space] <-> L-Ascorbate [periplasm]. L-ascorbate transport via diffusion (extracellular to periplasm), encoded by phoE or ompF or ompN or ompC.
- L-Asparagine [extracellular space] <-> L-Asparagine [periplasm]. L-asparagine transport via diffusion (extracellular to periplasm), encoded by phoE or ompF or ompN or ompC.
- L-Aspartate [extracellular space] <-> L-Aspartate [periplasm]. L-aspartate transport via diffusion (extracellular to periplasm), encoded by phoE or ompF or ompN or ompC.
- beta-Alanine [extracellular space] <-> beta-Alanine [periplasm]. beta-alanine transport via diffusion (extracellular to periplasm), encoded by phoE or ompF or ompN or ompC.
- Biotin [extracellular space] <-> Biotin [periplasm]. Biotin transport via diffusion (extracellular to periplasm), encoded by ompC or ompN or phoE or ompF.
- butanesulfonate [extracellular space] <-> butanesulfonate [periplasm]. butanesulfonate transport via diffusion (extracellular to periplasm), encoded by phoE or ompF or ompN or ompC.
- Butyrate (n-C4:0) [extracellular space] <-> Butyrate (n-C4:0) [periplasm]. Butyrate transport via diffusion (extracellular to periplasm), encoded by phoE or ompF or ompN or ompC.
- Calcium [extracellular space] <-> Calcium [periplasm]. calcium (Ca+2) transport via diffusion (extracellular to periplasm) (EC 3.6.3.8), encoded by phoE or ompF or ompN or ompC.
- Cys-Gly [extracellular space] <-> Cys-Gly [periplasm]. L-Cysteinylglycine transport via diffusion (extracellular to periplasm), encoded by phoE or ompF or ompN or ompC.
- Choline [extracellular space] <-> Choline [periplasm]. choline transport via diffusion (extracellular to periplasm), encoded by phoE or ompF or ompN or ompC.
- N,N'-diacetylchitobiose [extracellular space] <-> N,N'-diacetylchitobiose [periplasm]. chitobiose transport via diffusion (extracellular to periplasm), encoded by ompC or ompF or ompN or phoE.
- Citrate [extracellular space] <-> Citrate [periplasm]. citrate transport via diffusion (extracellular to periplasm), encoded by phoE or ompF or ompN or ompC.
- Chloride [extracellular space] <-> Chloride [periplasm]. chloride (Cl-1) transport via diffusion (extracellular to periplasm), encoded by phoE or ompF or ompN or ompC.
- CMP [extracellular space] <-> CMP [periplasm]. CMP transport via diffusion (extracellular to periplasm), encoded by phoE or ompF or ompN or ompC.
- Chloramphenicol [extracellular space] <-> Chloramphenicol [periplasm]. Chloramphenicol transport via diffusion (extracellular to periplasm), encoded by ompN or ompC or ompF or phoE.
- CO2 [extracellular space] <-> CO2 [periplasm]. CO2 transport via diffusion (extracellular to periplasm), encoded by phoE or ompF or ompN or ompC.
- Co2+ [extracellular space] <-> Co2+ [periplasm]. cobalt (Co+2) transport via diffusion (extracellular to periplasm), encoded by phoE or ompF or ompN or ompC.
- Cytosine [extracellular space] <-> Cytosine [periplasm]. cytosine transport via diffusion (extracellular to periplasm), encoded by phoE or ompF or ompN or ompC.
- Cu2+ [extracellular space] <-> Cu2+ [periplasm]. copper (Cu+2) transport via diffusion (extracellular to periplasm), encoded by ompC or phoE or ompF or ompN.
- Cu+ [extracellular space] <-> Cu+ [periplasm]. copper (Cu+1) transport via diffusion (extracellular to periplasm), encoded by phoE or ompF or ompN or ompC.
- Hydrogen cyanide [extracellular space] <-> Hydrogen cyanide [periplasm]. Cyanide transport via diffusion (extracellular to periplasm), encoded by phoE or ompF or ompN or ompC.
- Cyanate [extracellular space] <-> Cyanate [periplasm]. Cyanate transport via diffusion (extracellular to periplasm), encoded by phoE or ompF or ompN or ompC.
- D-Cysteine [extracellular space] <-> D-Cysteine [periplasm]. D-cysteine transport via diffusion (extracellular to periplasm), encoded by phoE or ompF or ompN or ompC.
- L-Cysteine [extracellular space] <-> L-Cysteine [periplasm]. L-cysteine transport via diffusion (extracellular to periplasm), encoded by phoE or ompF or ompN or ompC.
- Cytidine [extracellular space] <-> Cytidine [periplasm]. cytidine transport via diffusion (extracellular to periplasm), encoded by phoE or ompF or ompN or ompC.
- D-Lactate [extracellular space] <-> D-Lactate [periplasm]. D-lactate transport via diffusion (extracellular to periplasm), encoded by phoE or ompF or ompN or ompC.
- D-Alanine [extracellular space] <-> D-Alanine [periplasm]. D-Alanine transport via diffusion (extracellular to periplasm), encoded by phoE or ompF or ompN or ompC.
- dAMP [extracellular space] <-> dAMP [periplasm]. dAMP transport via diffusion (extracellular to periplasm), encoded by phoE or ompF or ompN or ompC.
- 1,5-Diaminopentane [extracellular space] <-> 1,5-Diaminopentane [periplasm]. 1,5-Diaminopentane transport via diffusion (extracellular to periplasm), encoded by phoE or ompF or ompN or ompC.
- Decanoate (n-C10:0) [extracellular space] <-> Decanoate (n-C10:0) [periplasm]. Decanoate transport via diffusion (extracellular to periplasm), encoded by phoE or ompF or ompN or ompC.
- dCMP [extracellular space] <-> dCMP [periplasm]. dCMP transport via diffusion (extracellular to periplasm), encoded by phoE or ompF or ompN or ompC.
- 2-Dehydro-3-deoxy-D-gluconate [extracellular space] <-> 2-Dehydro-3-deoxy-D-gluconate [periplasm]. 2-dehydro-3-deoxy-D-gluconate transport via diffusion (extracellular to periplasm), encoded by ompF or ompN or ompC or phoE.
- dGMP [extracellular space] <-> dGMP [periplasm]. dGMP transport via diffusion (extracellular to periplasm), encoded by phoE or ompF or ompN or ompC.
- Deoxyguanosine [extracellular space] <-> Deoxyguanosine [periplasm]. deoxyguanosine transport via diffusion (extracellular to periplasm), encoded by phoE or ompF or ompN or ompC.
- Dihydroxyacetone [extracellular space] <-> Dihydroxyacetone [periplasm]. Dihydroxyacetone transport via diffusion (extracellular to periplasm), encoded by phoE or ompF or ompN or ompC.
- dIMP [extracellular space] <-> dIMP [periplasm]. dIMP transport via diffusion (extracellular to periplasm), encoded by phoE or ompF or ompN or ompC.
- Deoxyinosine [extracellular space] <-> Deoxyinosine [periplasm]. deoxyinosine transport via diffusion (extracellular to periplasm), encoded by phoE or ompF or ompN or ompC.
- Dimethyl sulfoxide [extracellular space] <-> Dimethyl sulfoxide [periplasm]. Dimethyl sulfoxide transport via diffusion (extracellular to periplasm), encoded by phoE or ompF or ompN or ompC.
- Dimethyl sulfide [extracellular space] <-> Dimethyl sulfide [periplasm]. Dimethyl sulfide transport via diffusion (extracellular to periplasm), encoded by phoE or ompF or ompN or ompC.
- Dopamine [extracellular space] <-> Dopamine [periplasm]. dopamine transport via diffusion (extracellular to periplasm), encoded by phoE or ompF or ompN or ompC.
- doxorubicin [extracellular space] <-> doxorubicin [periplasm]. Doxorubicin transport via diffusion (extracellular to periplasm), encoded by ompN or ompC or ompF or phoE.
- D-Serine [extracellular space] <-> D-Serine [periplasm]. D-serine transport via diffusion (extracellular to periplasm), encoded by phoE or ompF or ompN or ompC.
- dTMP [extracellular space] <-> dTMP [periplasm]. dTMP transport via diffusion (extracellular to periplasm), encoded by phoE or ompF or ompN or ompC.
- dUMP [extracellular space] <-> dUMP [periplasm]. dUMP transport via diffusion (extracellular to periplasm), encoded by phoE or ompF or ompN or ompC.
- Ethanolamine [extracellular space] <-> Ethanolamine [periplasm]. ethanolamine transport via diffusion (extracellular), encoded by phoE or ompF or ompN or ompC.
- ethanesulfonate [extracellular space] <-> ethanesulfonate [periplasm]. ethanesulfonate transport via diffusion (extracellular to periplasm), encoded by phoE or ompF or ompN or ompC.
- Ethanol [extracellular space] <-> Ethanol [periplasm]. ethanol transport via diffusion (extracellular to periplasm), encoded by phoE or ompF or ompN or ompC.
- D-Fructose 6-phosphate [extracellular space] <-> D-Fructose 6-phosphate [periplasm]. fructose 6-phosphate transport via diffusion (extracellular to periplasm), encoded by phoE or ompF or ompN or ompC.
- Formaldehyde [extracellular space] <-> Formaldehyde [periplasm]. formaldehyde transport via diffusion (extracellular to periplasm), encoded by phoE or ompF or ompN or ompC.
- Fe2+ [extracellular space] <-> Fe2+ [periplasm]. iron (II) transport via diffusion (extracellular to periplasm), encoded by phoE or ompF or ompN or ompC.
- Fe3+ [extracellular space] <-> Fe3+ [periplasm]. iron (III) transport via diffusion (extracellular to periplasm), encoded by phoE or ompF or ompN or ompC.
- Formate [extracellular space] <-> Formate [periplasm]. formate transport via diffusion (extracellular to periplasm), encoded by phoE or ompF or ompN or ompC.
- fructoselysine [extracellular space] <-> fructoselysine [periplasm]. fructoselysine transporter via diffusion (extracellular), encoded by phoE or ompF or ompN or ompC.
- D-Fructuronate [extracellular space] <-> D-Fructuronate [periplasm]. D-fructuronate transport via diffusion (extracellular), encoded by phoE or ompF or ompN or ompC.
- D-Fructose [extracellular space] <-> D-Fructose [periplasm]. D-fructose transport via diffusion (extracellular to periplasm), encoded by phoE or ompF or ompN or ompC.
- L-Fucose [extracellular space] <-> L-Fucose [periplasm]. L-fucose transport via diffusion (extracellular to periplasm), encoded by phoE or ompF or ompN or ompC.
- Fumarate [extracellular space] <-> Fumarate [periplasm]. Fumarate transport via diffusion (extracellular to periplasm), encoded by phoE or ompF or ompN or ompC.
- fusidic acid [extracellular space] <-> fusidic acid [periplasm]. Fusidic acid transport via diffusion (extracellular to periplasm), encoded by ompN or ompC or ompF or phoE.
- D-Glucose 1-phosphate [extracellular space] <-> D-Glucose 1-phosphate [periplasm]. D-glucose 1-phosphate transport via diffusion, encoded by phoE or ompF or ompN or ompC.
- sn-Glycero-3-phosphocholine [extracellular space] <-> sn-Glycero-3-phosphocholine [periplasm]. glycero-3-phosphocholine transport via diffusion (extracellular to periplasm), encoded by phoE or ompF or ompN or ompC.
- sn-Glycero-3-phosphoethanolamine [extracellular space] <-> sn-Glycero-3-phosphoethanolamine [periplasm]. glycero-3-phosphoethanolamine transport via diffusion (extracellular to periplasm), encoded by ompF or ompN or ompC or phoE.
- Glycerophosphoglycerol [extracellular space] <-> Glycerophosphoglycerol [periplasm]. glycerophoglycerol transport via diffusion (extracellular to periplasm), encoded by phoE or ompF or ompN or ompC.
- sn-Glycero-3-phospho-1-inositol [extracellular space] <-> sn-Glycero-3-phospho-1-inositol [periplasm]. glycero-3-phospho-1-inositol transport via diffusion (extracellular to periplasm), encoded by phoE or ompF or ompN or ompC.
- Glycerophosphoserine [extracellular space] <-> Glycerophosphoserine [periplasm]. glycerophosphserine transport via diffusion (extracellular to periplasm), encoded by phoE or ompF or ompN or ompC.
- D-Glucose 6-phosphate [extracellular space] <-> D-Glucose 6-phosphate [periplasm]. glucose 6-phosphate transport via diffusion (extracellular to periplasm), encoded by phoE or ompF or ompN or ompC.
- alpha-D-Galactose 1-phosphate [extracellular space] <-> alpha-D-Galactose 1-phosphate [periplasm]. D-galactose 1-phosphate transport via diffusion (extracellular to periplasm), encoded by phoE or ompF or ompN or ompC.
- beta D-Galactose [extracellular space] <-> beta D-Galactose [periplasm]. beta D-galactose transport via diffusion (extracellular to periplasm), encoded by phoE or ompF or ompN or ompC.
- L-Galactonate [extracellular space] <-> L-Galactonate [periplasm]. L-galactonate transport via diffusion (extracellular to periplasm), encoded by ompC or ompN or ompF or phoE.
- D-Galactonate [extracellular space] <-> D-Galactonate [periplasm]. D-galactonate transport via diffusion (extracellular to periplasm), encoded by phoE or ompF or ompN or ompC.
- D-Galactarate [extracellular space] <-> D-Galactarate [periplasm]. D-galactarte transport via diffusion (extracellular to periplasm), encoded by phoE or ompF or ompN or ompC.
- Galactitol [extracellular space] <-> Galactitol [periplasm]. Galactitol transport via diffusion (extracellular to periplasm), encoded by phoE or ompF or ompN or ompC.
- D-Galacturonate [extracellular space] <-> D-Galacturonate [periplasm]. D-galacturonate transport via diffusion (extracellular to periplasm), encoded by phoE or ompF or ompN or ompC.
- D-Galactose [extracellular space] <-> D-Galactose [periplasm]. D-galactose transport via diffusion (extracellular to periplasm), encoded by phoE or ompF or ompN or ompC.
- D-Glucosamine 6-phosphate [extracellular space] <-> D-Glucosamine 6-phosphate [periplasm]. D-glucosamine 6-phosphate transport via diffusion (extracellular to periplasm), encoded by phoE or ompF or ompN or ompC.
- D-Glucosamine [extracellular space] <-> D-Glucosamine [periplasm]. D-glucosamine transport via diffusion (extracellular to periplasm), encoded by phoE or ompF or ompN or ompC.
- GDP [extracellular space] <-> GDP [periplasm]. GDP transport via diffusion (extracellular to periplasm), encoded by ompN or ompC or ompF or phoE.
- D-Gluconate [extracellular space] <-> D-Gluconate [periplasm]. D-gluconate transport via diffusion (extracellular to periplasm), encoded by phoE or ompF or ompN or ompC.
- D-Glucarate [extracellular space] <-> D-Glucarate [periplasm]. D-glucarate transport via diffusion (extracellular to periplasm), encoded by phoE or ompF or ompN or ompC.
- D-Glucuronate 1-phosphate [extracellular space] <-> D-Glucuronate 1-phosphate [periplasm]. D-glucuronate 1-phosphate transport via diffusion (extracellular to periplasm), encoded by phoE or ompF or ompN or ompC.
- D-Glucuronate [extracellular space] <-> D-Glucuronate [periplasm]. D-glucuronat transport via diffusion (extracellular to periplasm), encoded by phoE or ompF or ompN or ompC.
- D-Glucose [extracellular space] <-> D-Glucose [periplasm]. glucose transport via diffusion (extracellular to periplasm), encoded by phoE or ompF or ompN or ompC.
- L-Glutamine [extracellular space] <-> L-Glutamine [periplasm]. L-glutamine transport via diffusion (extracellular to periplasm), encoded by phoE or ompF or ompN or ompC.
- L-Glutamate [extracellular space] <-> L-Glutamate [periplasm]. L-glutamate transport via diffusion (extracellular to periplasm), encoded by phoE or ompF or ompN or ompC.
- D-Glyceraldehyde [extracellular space] <-> D-Glyceraldehyde [periplasm]. Glyceraldehyde transport via diffusion (extracellular to periplasm), encoded by phoE or ompF or ompN or ompC.

Subsystem: Transport, Outer Membrane Porin